iML1515_TRBA (SchubertP/DeleteriousGenes): Transport, Inner Membrane (part 5 of 5)
Organism: Escherichia coli str. K-12 substr. MG1655
559 reactions and 298 genes.
The model file names no subsystems; reactions are grouped by the subsystem or pathway that their identifiers have in BiGG, VMH, KEGG or MetaCyc, so a group may be only a fragment of its pathway.

reaction | equation | compartment | EC | gene rule | PMID
Glutathione export via ABC system (cytoplasm to periplasm) | ATP [cytosol] + Reduced glutathione [cytosol] + H2O [cytosol] => ADP [cytosol] + Reduced glutathione [periplasm] + H+ [cytosol] + Phosphate [cytosol] + flux forward coupling for R_GTHRDabc2pp [cytosol] + fwd efficiency GTHRDabc2pp_enzyme [cytosol] | several | - | cydC [b0886] and cydD [b0887] | -
(S)-Propane-1,2-diol facilitated transport (periplasm) | (S)-Propane-1,2-diol [periplasm] => (S)-Propane-1,2-diol [cytosol] + flux forward coupling for R_12PPDStpp [cytosol] | several | - | - | -
(S)-Propane-1,2-diol facilitated transport (periplasm) (rev) | (S)-Propane-1,2-diol [cytosol] => (S)-Propane-1,2-diol [periplasm] + flux reverse coupling for R_12PPDStpp [cytosol] | several | - | - | -
Hydrogen transport diffusion (periplasm) | Hydrogen [periplasm] => Hydrogen [cytosol] + flux forward coupling for R_H2tpp [cytosol] | several | - | - | -
Hydrogen transport diffusion (periplasm) (rev) | Hydrogen [cytosol] => Hydrogen [periplasm] + flux reverse coupling for R_H2tpp [cytosol] | several | - | - | -
Guanosine transport in via proton symport (periplasm) | Guanosine [periplasm] + H+ [periplasm] => Guanosine [cytosol] + H+ [cytosol] + flux forward coupling for R_GSNt2pp [cytosol] + fwd efficiency GSNt2pp_enzyme [cytosol] | several | - | nupG [b2964] | -
Guanosine transport out via proton antiport (periplasm) | Guanosine [cytosol] + H+ [periplasm] => Guanosine [periplasm] + H+ [cytosol] + flux forward coupling for R_GSNt3pp [cytosol] + fwd efficiency GSNt3pp_enzyme [cytosol] | several | - | nepI [b3662] | -
Melibiose transport in via antiport (periplasm) | H+ [periplasm] + Melibiose [cytosol] => H+ [cytosol] + Melibiose [periplasm] + fwd efficiency MELIBt3ipp_enzyme [cytosol] | several | - | ydeA [b1528] | -
Melibiose transport in via symport (periplasm) (iso1) | H+ [periplasm] + Melibiose [periplasm] => H+ [cytosol] + Melibiose [cytosol] + fwd efficiency MELIBt2pp_iso1_enzyme [cytosol] | several | - | lacY [b0343] | -
Melibiose transport in via symport (periplasm) (iso2) | H+ [periplasm] + Melibiose [periplasm] => H+ [cytosol] + Melibiose [cytosol] + fwd efficiency MELIBt2pp_iso2_enzyme [cytosol] | several | - | melB [b4120] | -
(R)-Propane-1,2-diol facilitated transport (periplasm) | (R)-Propane-1,2-diol [periplasm] => (R)-Propane-1,2-diol [cytosol] + flux forward coupling for R_12PPDRtpp [cytosol] | several | - | - | -
(R)-Propane-1,2-diol facilitated transport (periplasm) (rev) | (R)-Propane-1,2-diol [cytosol] => (R)-Propane-1,2-diol [periplasm] + flux reverse coupling for R_12PPDRtpp [cytosol] | several | - | - | -
Propanal transport via channel (periplasm) | Propanal [cytosol] => Propanal [periplasm] + flux forward coupling for R_PPALtpp [cytosol] | several | - | - | -
Propanal transport via channel (periplasm) (rev) | Propanal [periplasm] => Propanal [cytosol] + flux reverse coupling for R_PPALtpp [cytosol] | several | - | - | -
5-Dehydro-D-gluconate transport via proton symport, reversible (periplasm) | 5-Dehydro-D-gluconate [periplasm] + H+ [periplasm] => 5-Dehydro-D-gluconate [cytosol] + H+ [cytosol] + flux forward coupling for R_5DGLCNt2rpp [cytosol] + fwd efficiency 5DGLCNt2rpp_enzyme [cytosol] | several | - | idnT [b4265] | -
5-Dehydro-D-gluconate transport via proton symport, reversible (periplasm) (rev) | 5-Dehydro-D-gluconate [cytosol] + H+ [cytosol] => 5-Dehydro-D-gluconate [periplasm] + H+ [periplasm] + flux reverse coupling for R_5DGLCNt2rpp [cytosol] + rev efficiency 5DGLCNt2rpp_enzyme [cytosol] | several | - | idnT [b4265] | -
Glycine transport in via sodium symport (periplasm) | Glycine [periplasm] + Sodium [periplasm] => Glycine [cytosol] + Sodium [cytosol] + fwd efficiency GLYt4pp_enzyme [cytosol] | several | - | yaaJ [b0007] | -
Glycine transport via facillitated diffusion | Glycine [cytosol] => Glycine [periplasm] + flux forward coupling for R_GLYtpp [cytosol] + fwd efficiency GLYtpp_enzyme [cytosol] | several | - | glpF [b3927] | -
Glycine transport via facillitated diffusion (rev) | Glycine [periplasm] => Glycine [cytosol] + flux reverse coupling for R_GLYtpp [cytosol] + rev efficiency GLYtpp_enzyme [cytosol] | several | - | glpF [b3927] | -
Glycine transport in via proton symport (periplasm) (iso1) | Glycine [periplasm] + H+ [periplasm] => Glycine [cytosol] + H+ [cytosol] + flux forward coupling for R_GLYt2pp [cytosol] + fwd efficiency GLYt2pp_iso1_enzyme [cytosol] | several | - | yeaV [b1801] | -
Glycine transport in via proton symport (periplasm) (iso2) | Glycine [periplasm] + H+ [periplasm] => Glycine [cytosol] + H+ [cytosol] + flux forward coupling for R_GLYt2pp [cytosol] + fwd efficiency GLYt2pp_iso2_enzyme [cytosol] | several | - | cycA [b4208] | -
Methanol reversible transport via diffusion (periplasm) | Methanol [periplasm] => Methanol [cytosol] + flux forward coupling for R_MEOHtrpp [cytosol] | several | - | - | -
Methanol reversible transport via diffusion (periplasm) (rev) | Methanol [cytosol] => Methanol [periplasm] + flux reverse coupling for R_MEOHtrpp [cytosol] | several | - | - | -
Ethanol reversible transport via diffusion (periplasm) | Ethanol [periplasm] => Ethanol [cytosol] + flux forward coupling for R_ETOHtrpp [cytosol] | several | - | - | -
Ethanol reversible transport via diffusion (periplasm) (rev) | Ethanol [cytosol] => Ethanol [periplasm] + flux reverse coupling for R_ETOHtrpp [cytosol] | several | - | - | -
D-xylonate reversible tranposrt (periplasm) | D-Xylonate [periplasm] => D-Xylonate [cytosol] + flux forward coupling for R_DXYLONtpp [cytosol] | several | - | - | -
D-xylonate reversible tranposrt (periplasm) (rev) | D-Xylonate [cytosol] => D-Xylonate [periplasm] + flux reverse coupling for R_DXYLONtpp [cytosol] | several | - | - | -
Glycine betaine transport via proton antiport (periplasm) | Glycine betaine [cytosol] + H+ [periplasm] => Glycine betaine [periplasm] + H+ [cytosol] + flux forward coupling for R_GLYBt3pp [cytosol] + fwd efficiency GLYBt3pp_enzyme [cytosol] | several | - | emrE [b0543] | -
Glycine betaine transport via ABC system (periplasm) (iso1) | ATP [cytosol] + Glycine betaine [periplasm] + H2O [cytosol] => ADP [cytosol] + Glycine betaine [cytosol] + H+ [cytosol] + Phosphate [cytosol] + flux forward coupling for R_GLYBabcpp [cytosol] + fwd efficiency GLYBabcpp_iso1_enzyme [cytosol] | several | - | yehW [b2128] and yehX [b2129] and yehY [b2130] and osmF [b2131] | -
Glycine betaine transport via ABC system (periplasm) (iso2) | ATP [cytosol] + Glycine betaine [periplasm] + H2O [cytosol] => ADP [cytosol] + Glycine betaine [cytosol] + H+ [cytosol] + Phosphate [cytosol] + flux forward coupling for R_GLYBabcpp [cytosol] + fwd efficiency GLYBabcpp_iso2_enzyme [cytosol] | several | - | proV [b2677] and proW [b2678] and proX [b2679] | -
Glycine betaine transport via proton symport (periplasm) (iso1) | Glycine betaine [periplasm] + H+ [periplasm] => Glycine betaine [cytosol] + H+ [cytosol] + flux forward coupling for R_GLYBt2pp [cytosol] + fwd efficiency GLYBt2pp_iso1_enzyme [cytosol] | several | - | yeaV [b1801] | -
Glycine betaine transport via proton symport (periplasm) (iso2) | Glycine betaine [periplasm] + H+ [periplasm] => Glycine betaine [cytosol] + H+ [cytosol] + flux forward coupling for R_GLYBt2pp [cytosol] + fwd efficiency GLYBt2pp_iso2_enzyme [cytosol] | several | - | proP [b4111] | -
Quorum signal AI-2 exporter | (2R,4S)-2-methyl-2,3,3,4-tetrahydroxytetrahydrofuran [cytosol] => (2R,4S)-2-methyl-2,3,3,4-tetrahydroxytetrahydrofuran [periplasm] + flux forward coupling for R_AI2tpp [cytosol] + fwd efficiency AI2tpp_enzyme [cytosol] | several | - | tqsA [b1601] | -
Autoinducer-2 ABC transporter | ATP [cytosol] + H2O [cytosol] + (2R,4S)-2-methyl-2,3,3,4-tetrahydroxytetrahydrofuran [periplasm] => ADP [cytosol] + H+ [cytosol] + (2R,4S)-2-methyl-2,3,3,4-tetrahydroxytetrahydrofuran [cytosol] + Phosphate [cytosol] + flux forward coupling for R_AI2abcpp [cytosol] + fwd efficiency AI2abcpp_enzyme [cytosol] | several | - | lsrA [b1513] and lsrC [b1514] and lsrD [b1515] and lsrB [b1516] | -
L-tryptophan transport out (periplasm) | L-Tryptophan [cytosol] => L-Tryptophan [periplasm] + flux forward coupling for R_TRPtipp [cytosol] + fwd efficiency TRPtipp_enzyme [cytosol] | several | - | yddG [b1473] | -
L-tryptophan reversible transport via proton symport (periplasm) (iso1) | H+ [periplasm] + L-Tryptophan [periplasm] => H+ [cytosol] + L-Tryptophan [cytosol] + flux forward coupling for R_TRPt2rpp [cytosol] + fwd efficiency TRPt2rpp_iso1_enzyme [cytosol] | several | - | aroP [b0112] | -
L-tryptophan reversible transport via proton symport (periplasm) (rev) (iso1) | H+ [cytosol] + L-Tryptophan [cytosol] => H+ [periplasm] + L-Tryptophan [periplasm] + flux reverse coupling for R_TRPt2rpp [cytosol] + rev efficiency TRPt2rpp_iso1_enzyme [cytosol] | several | - | aroP [b0112] | -
L-tryptophan reversible transport via proton symport (periplasm) (iso2) | H+ [periplasm] + L-Tryptophan [periplasm] => H+ [cytosol] + L-Tryptophan [cytosol] + flux forward coupling for R_TRPt2rpp [cytosol] + fwd efficiency TRPt2rpp_iso2_enzyme [cytosol] | several | - | mtr [b3161] | -
L-tryptophan reversible transport via proton symport (periplasm) (rev) (iso2) | H+ [cytosol] + L-Tryptophan [cytosol] => H+ [periplasm] + L-Tryptophan [periplasm] + flux reverse coupling for R_TRPt2rpp [cytosol] + rev efficiency TRPt2rpp_iso2_enzyme [cytosol] | several | - | mtr [b3161] | -
L-tryptophan reversible transport via proton symport (periplasm) (iso3) | H+ [periplasm] + L-Tryptophan [periplasm] => H+ [cytosol] + L-Tryptophan [cytosol] + flux forward coupling for R_TRPt2rpp [cytosol] + fwd efficiency TRPt2rpp_iso3_enzyme [cytosol] | several | - | tnaB [b3709] | -
L-tryptophan reversible transport via proton symport (periplasm) (rev) (iso3) | H+ [cytosol] + L-Tryptophan [cytosol] => H+ [periplasm] + L-Tryptophan [periplasm] + flux reverse coupling for R_TRPt2rpp [cytosol] + rev efficiency TRPt2rpp_iso3_enzyme [cytosol] | several | - | tnaB [b3709] | -
L-tyrosine transport out (periplasm) | L-Tyrosine [cytosol] => L-Tyrosine [periplasm] + flux forward coupling for R_TYRtipp [cytosol] + fwd efficiency TYRtipp_enzyme [cytosol] | several | - | yddG [b1473] | -
L-tyrosine reversible transport via proton symport (periplasm) (iso1) | H+ [periplasm] + L-Tyrosine [periplasm] => H+ [cytosol] + L-Tyrosine [cytosol] + flux forward coupling for R_TYRt2rpp [cytosol] + fwd efficiency TYRt2rpp_iso1_enzyme [cytosol] | several | - | aroP [b0112] | -
L-tyrosine reversible transport via proton symport (periplasm) (rev) (iso1) | H+ [cytosol] + L-Tyrosine [cytosol] => H+ [periplasm] + L-Tyrosine [periplasm] + flux reverse coupling for R_TYRt2rpp [cytosol] + rev efficiency TYRt2rpp_iso1_enzyme [cytosol] | several | - | aroP [b0112] | -
L-tyrosine reversible transport via proton symport (periplasm) (iso2) | H+ [periplasm] + L-Tyrosine [periplasm] => H+ [cytosol] + L-Tyrosine [cytosol] + flux forward coupling for R_TYRt2rpp [cytosol] + fwd efficiency TYRt2rpp_iso2_enzyme [cytosol] | several | - | tyrP [b1907] | -
L-tyrosine reversible transport via proton symport (periplasm) (rev) (iso2) | H+ [cytosol] + L-Tyrosine [cytosol] => H+ [periplasm] + L-Tyrosine [periplasm] + flux reverse coupling for R_TYRt2rpp [cytosol] + rev efficiency TYRt2rpp_iso2_enzyme [cytosol] | several | - | tyrP [b1907] | -
Spermidine transport out via proton antiport (periplasm) | H+ [periplasm] + Spermidine [cytosol] => H+ [cytosol] + Spermidine [periplasm] + flux forward coupling for R_SPMDt3pp [cytosol] + fwd efficiency SPMDt3pp_enzyme [cytosol] | several | - | mdtI [b1599] and mdtJ [b1600] | -
Spermidine transport via ABC system (periplasm) (iso1) | ATP [cytosol] + H2O [cytosol] + Spermidine [periplasm] => ADP [cytosol] + H+ [cytosol] + Phosphate [cytosol] + Spermidine [cytosol] + flux forward coupling for R_SPMDabcpp [cytosol] + fwd efficiency SPMDabcpp_iso1_enzyme [cytosol] | several | 3.6.3.31 | potD [b1123] and potC [b1124] and potB [b1125] and potA [b1126] | -
Spermidine transport via ABC system (periplasm) (iso2) | ATP [cytosol] + H2O [cytosol] + Spermidine [periplasm] => ADP [cytosol] + H+ [cytosol] + Phosphate [cytosol] + Spermidine [cytosol] + flux forward coupling for R_SPMDabcpp [cytosol] + fwd efficiency SPMDabcpp_iso2_enzyme [cytosol] | several | 3.6.3.31 | ydcS [b1440] and ydcT [b1441] and ydcU [b1442] and ydcV [b1443] | -
L-phenylalanine transport out (periplasm) | L-Phenylalanine [cytosol] => L-Phenylalanine [periplasm] + flux forward coupling for R_PHEtipp [cytosol] + fwd efficiency PHEtipp_enzyme [cytosol] | several | - | yddG [b1473] | -
L-phenylalanine reversible transport via proton symport (periplasm) (iso1) | H+ [periplasm] + L-Phenylalanine [periplasm] => H+ [cytosol] + L-Phenylalanine [cytosol] + flux forward coupling for R_PHEt2rpp [cytosol] + fwd efficiency PHEt2rpp_iso1_enzyme [cytosol] | several | - | aroP [b0112] | -
L-phenylalanine reversible transport via proton symport (periplasm) (rev) (iso1) | H+ [cytosol] + L-Phenylalanine [cytosol] => H+ [periplasm] + L-Phenylalanine [periplasm] + flux reverse coupling for R_PHEt2rpp [cytosol] + rev efficiency PHEt2rpp_iso1_enzyme [cytosol] | several | - | aroP [b0112] | -
L-phenylalanine reversible transport via proton symport (periplasm) (iso2) | H+ [periplasm] + L-Phenylalanine [periplasm] => H+ [cytosol] + L-Phenylalanine [cytosol] + flux forward coupling for R_PHEt2rpp [cytosol] + fwd efficiency PHEt2rpp_iso2_enzyme [cytosol] | several | - | pheP [b0576] | -
L-phenylalanine reversible transport via proton symport (periplasm) (rev) (iso2) | H+ [cytosol] + L-Phenylalanine [cytosol] => H+ [periplasm] + L-Phenylalanine [periplasm] + flux reverse coupling for R_PHEt2rpp [cytosol] + rev efficiency PHEt2rpp_iso2_enzyme [cytosol] | several | - | pheP [b0576] | -
Quinate transport (periplasm) | Quinate [periplasm] => Quinate [cytosol] + flux forward coupling for R_QUIN2tpp [cytosol] | several | - | - | -
Quinate transport (periplasm) (rev) | Quinate [cytosol] => Quinate [periplasm] + flux reverse coupling for R_QUIN2tpp [cytosol] | several | - | - | -
L-leucine reversible transport via proton symport (periplasm) | H+ [periplasm] + L-Leucine [periplasm] => H+ [cytosol] + L-Leucine [cytosol] + flux forward coupling for R_LEUt2rpp [cytosol] + fwd efficiency LEUt2rpp_enzyme [cytosol] | several | - | brnQ [b0401] | -
L-leucine transport out via proton antiport (periplasm) (iso1) | H+ [periplasm] + L-Leucine [cytosol] => H+ [cytosol] + L-Leucine [periplasm] + flux forward coupling for R_LEUt3pp [cytosol] + fwd efficiency LEUt3pp_iso1_enzyme [cytosol] | several | - | leuE [b1798] | -
L-leucine transport via ABC system (periplasm) (iso1) | ATP [cytosol] + H2O [cytosol] + L-Leucine [periplasm] => ADP [cytosol] + H+ [cytosol] + L-Leucine [cytosol] + Phosphate [cytosol] + flux forward coupling for R_LEUabcpp [cytosol] + fwd efficiency LEUabcpp_iso1_enzyme [cytosol] | several | - | livF [b3454] and livG [b3455] and livM [b3456] and livH [b3457] and livK [b3458] | -
L-leucine transport out via proton antiport (periplasm) (iso2) | H+ [periplasm] + L-Leucine [cytosol] => H+ [cytosol] + L-Leucine [periplasm] + flux forward coupling for R_LEUt3pp [cytosol] + fwd efficiency LEUt3pp_iso2_enzyme [cytosol] | several | - | yjeH [b4141] | -
L-leucine transport via ABC system (periplasm) (iso2) | ATP [cytosol] + H2O [cytosol] + L-Leucine [periplasm] => ADP [cytosol] + H+ [cytosol] + L-Leucine [cytosol] + Phosphate [cytosol] + flux forward coupling for R_LEUabcpp [cytosol] + fwd efficiency LEUabcpp_iso2_enzyme [cytosol] | several | - | livF [b3454] and livG [b3455] and livM [b3456] and livH [b3457] and livJ [b3460] | -
Lactose transport via proton symport (periplasm) | H+ [periplasm] + Lactose [periplasm] => H+ [cytosol] + Lactose [cytosol] + flux forward coupling for R_LCTStpp [cytosol] + fwd efficiency LCTStpp_enzyme [cytosol] | several | - | lacY [b0343] | -
Lactose transport via proton aniport (periplasm) (iso1) | H+ [periplasm] + Lactose [cytosol] => H+ [cytosol] + Lactose [periplasm] + flux forward coupling for R_LCTSt3ipp [cytosol] + fwd efficiency LCTSt3ipp_iso1_enzyme [cytosol] | several | - | setA [b0070] | -
Lactose transport via proton aniport (periplasm) (iso2) | H+ [periplasm] + Lactose [cytosol] => H+ [cytosol] + Lactose [periplasm] + flux forward coupling for R_LCTSt3ipp [cytosol] + fwd efficiency LCTSt3ipp_iso2_enzyme [cytosol] | several | - | ydeA [b1528] | -
Lactose transport via proton aniport (periplasm) (iso3) | H+ [periplasm] + Lactose [cytosol] => H+ [cytosol] + Lactose [periplasm] + flux forward coupling for R_LCTSt3ipp [cytosol] + fwd efficiency LCTSt3ipp_iso3_enzyme [cytosol] | several | - | setB [b2170] | -
Inosine transport out via proton antiport (perisplasm) | H+ [periplasm] + Inosine [cytosol] => H+ [cytosol] + Inosine [periplasm] + flux forward coupling for R_INSt3pp [cytosol] + fwd efficiency INSt3pp_enzyme [cytosol] | several | - | nepI [b3662] | -
Inosine transport in via proton symport (periplasm) (iso1) | H+ [periplasm] + Inosine [periplasm] => H+ [cytosol] + Inosine [cytosol] + flux forward coupling for R_INSt2pp [cytosol] + fwd efficiency INSt2pp_iso1_enzyme [cytosol] | several | - | nupC [b2393] | -
Inosine transport in via proton symport (periplasm) (iso2) | H+ [periplasm] + Inosine [periplasm] => H+ [cytosol] + Inosine [cytosol] + flux forward coupling for R_INSt2pp [cytosol] + fwd efficiency INSt2pp_iso2_enzyme [cytosol] | several | - | xapB [b2406] | -
Inosine transport in via proton symport (periplasm) (iso3) | H+ [periplasm] + Inosine [periplasm] => H+ [cytosol] + Inosine [cytosol] + flux forward coupling for R_INSt2pp [cytosol] + fwd efficiency INSt2pp_iso3_enzyme [cytosol] | several | - | nupG [b2964] | -
Uracil export via facillitated diffusion (periplasm) | Uracil [cytosol] => Uracil [periplasm] + flux forward coupling for R_URAtpp [cytosol] | several | - | - | -
Uracil transport in via proton symport (periplasm) (iso1) | H+ [periplasm] + Uracil [periplasm] => H+ [cytosol] + Uracil [cytosol] + flux forward coupling for R_URAt2pp [cytosol] + fwd efficiency URAt2pp_iso1_enzyme [cytosol] | several | - | rutG [b1006] | -
Uracil transport in via proton symport (periplasm) (iso2) | H+ [periplasm] + Uracil [periplasm] => H+ [cytosol] + Uracil [cytosol] + flux forward coupling for R_URAt2pp [cytosol] + fwd efficiency URAt2pp_iso2_enzyme [cytosol] | several | - | uraA [b2497] | -
Adenine transport via proton symport (reversible) (periplasm) (iso1) | Adenine [periplasm] + H+ [periplasm] => Adenine [cytosol] + H+ [cytosol] + flux forward coupling for R_ADEt2rpp [cytosol] + fwd efficiency ADEt2rpp_iso1_enzyme [cytosol] | several | - | xanP [b3654] | -
Adenine transport via proton symport (reversible) (periplasm) (rev) (iso1) | Adenine [cytosol] + H+ [cytosol] => Adenine [periplasm] + H+ [periplasm] + flux reverse coupling for R_ADEt2rpp [cytosol] + rev efficiency ADEt2rpp_iso1_enzyme [cytosol] | several | - | xanP [b3654] | -
Adenine transport via proton symport (reversible) (periplasm) (iso2) | Adenine [periplasm] + H+ [periplasm] => Adenine [cytosol] + H+ [cytosol] + flux forward coupling for R_ADEt2rpp [cytosol] + fwd efficiency ADEt2rpp_iso2_enzyme [cytosol] | several | - | adeQ [b3664] | -
Adenine transport via proton symport (reversible) (periplasm) (rev) (iso2) | Adenine [cytosol] + H+ [cytosol] => Adenine [periplasm] + H+ [periplasm] + flux reverse coupling for R_ADEt2rpp [cytosol] + rev efficiency ADEt2rpp_iso2_enzyme [cytosol] | several | - | adeQ [b3664] | -
Adenine transport via proton symport (reversible) (periplasm) (iso3) | Adenine [periplasm] + H+ [periplasm] => Adenine [cytosol] + H+ [cytosol] + flux forward coupling for R_ADEt2rpp [cytosol] + fwd efficiency ADEt2rpp_iso3_enzyme [cytosol] | several | - | adeP [b3714] | -
Adenine transport via proton symport (reversible) (periplasm) (rev) (iso3) | Adenine [cytosol] + H+ [cytosol] => Adenine [periplasm] + H+ [periplasm] + flux reverse coupling for R_ADEt2rpp [cytosol] + rev efficiency ADEt2rpp_iso3_enzyme [cytosol] | several | - | adeP [b3714] | -
Hypoxanthine transport (periplasm) (iso1) | Hypoxanthine [periplasm] => Hypoxanthine [cytosol] + flux forward coupling for R_HYXNtpp [cytosol] + fwd efficiency HYXNtpp_iso1_enzyme [cytosol] | several | - | ghxP [b4064] | -
Hypoxanthine transport (periplasm) (rev) (iso1) | Hypoxanthine [cytosol] => Hypoxanthine [periplasm] + flux reverse coupling for R_HYXNtpp [cytosol] + rev efficiency HYXNtpp_iso1_enzyme [cytosol] | several | - | ghxP [b4064] | -
Hypoxanthine transport (periplasm) (iso2) | Hypoxanthine [periplasm] => Hypoxanthine [cytosol] + flux forward coupling for R_HYXNtpp [cytosol] + fwd efficiency HYXNtpp_iso2_enzyme [cytosol] | several | - | ghxQ [b4464] | -
Hypoxanthine transport (periplasm) (rev) (iso2) | Hypoxanthine [cytosol] => Hypoxanthine [periplasm] + flux reverse coupling for R_HYXNtpp [cytosol] + rev efficiency HYXNtpp_iso2_enzyme [cytosol] | several | - | ghxQ [b4464] | -
D-galactarte transport via proton symport, reversible (periplasm) (iso1) | D-Galactarate [periplasm] + H+ [periplasm] => D-Galactarate [cytosol] + H+ [cytosol] + flux forward coupling for R_GALCTt2rpp [cytosol] + fwd efficiency GALCTt2rpp_iso1_enzyme [cytosol] | several | - | gudP [b2789] | -
D-galactarte transport via proton symport, reversible (periplasm) (rev) (iso1) | D-Galactarate [cytosol] + H+ [cytosol] => D-Galactarate [periplasm] + H+ [periplasm] + flux reverse coupling for R_GALCTt2rpp [cytosol] + rev efficiency GALCTt2rpp_iso1_enzyme [cytosol] | several | - | gudP [b2789] | -
D-galactarte transport via proton symport, reversible (periplasm) (iso2) | D-Galactarate [periplasm] + H+ [periplasm] => D-Galactarate [cytosol] + H+ [cytosol] + flux forward coupling for R_GALCTt2rpp [cytosol] + fwd efficiency GALCTt2rpp_iso2_enzyme [cytosol] | several | - | garP [b3127] | -
D-galactarte transport via proton symport, reversible (periplasm) (rev) (iso2) | D-Galactarate [cytosol] + H+ [cytosol] => D-Galactarate [periplasm] + H+ [periplasm] + flux reverse coupling for R_GALCTt2rpp [cytosol] + rev efficiency GALCTt2rpp_iso2_enzyme [cytosol] | several | - | garP [b3127] | -
Formate transport via diffusion (cytoplasm to periplasm) (iso1) | Formate [cytosol] => Formate [periplasm] + flux forward coupling for R_FORtppi [cytosol] + fwd efficiency FORtppi_iso1_enzyme [cytosol] | several | - | focA [b0904] | -
Formate transport via proton symport (uptake only, periplasm) (iso1) | Formate [periplasm] + H+ [periplasm] => Formate [cytosol] + H+ [cytosol] + flux forward coupling for R_FORt2pp [cytosol] + fwd efficiency FORt2pp_iso1_enzyme [cytosol] | several | - | focA [b0904] | -
Formate transport via diffusion (cytoplasm to periplasm) (iso2) | Formate [cytosol] => Formate [periplasm] + flux forward coupling for R_FORtppi [cytosol] + fwd efficiency FORtppi_iso2_enzyme [cytosol] | several | - | focB [b2492] | -
Formate transport via proton symport (uptake only, periplasm) (iso2) | Formate [periplasm] + H+ [periplasm] => Formate [cytosol] + H+ [cytosol] + flux forward coupling for R_FORt2pp [cytosol] + fwd efficiency FORt2pp_iso2_enzyme [cytosol] | several | - | focB [b2492] | -
L-lactate reversible transport via proton symport (periplasm) (iso1) | H+ [periplasm] + L-Lactate [periplasm] => H+ [cytosol] + L-Lactate [cytosol] + flux forward coupling for R_L_LACt2rpp [cytosol] + fwd efficiency L_LACt2rpp_iso1_enzyme [cytosol] | several | - | glcA [b2975] | -
L-lactate reversible transport via proton symport (periplasm) (rev) (iso1) | H+ [cytosol] + L-Lactate [cytosol] => H+ [periplasm] + L-Lactate [periplasm] + flux reverse coupling for R_L_LACt2rpp [cytosol] + rev efficiency L_LACt2rpp_iso1_enzyme [cytosol] | several | - | glcA [b2975] | -
L-lactate reversible transport via proton symport (periplasm) (iso2) | H+ [periplasm] + L-Lactate [periplasm] => H+ [cytosol] + L-Lactate [cytosol] + flux forward coupling for R_L_LACt2rpp [cytosol] + fwd efficiency L_LACt2rpp_iso2_enzyme [cytosol] | several | - | lldP [b3603] | -
L-lactate reversible transport via proton symport (periplasm) (rev) (iso2) | H+ [cytosol] + L-Lactate [cytosol] => H+ [periplasm] + L-Lactate [periplasm] + flux reverse coupling for R_L_LACt2rpp [cytosol] + rev efficiency L_LACt2rpp_iso2_enzyme [cytosol] | several | - | lldP [b3603] | -
D-glycerate transport via proton symport, reversible (periplasm) (iso1) | (R)-Glycerate [periplasm] + H+ [periplasm] => (R)-Glycerate [cytosol] + H+ [cytosol] + flux forward coupling for R_GLYCAt2rpp [cytosol] + fwd efficiency GLYCAt2rpp_iso1_enzyme [cytosol] | several | - | gudP [b2789] | -
D-glycerate transport via proton symport, reversible (periplasm) (rev) (iso1) | (R)-Glycerate [cytosol] + H+ [cytosol] => (R)-Glycerate [periplasm] + H+ [periplasm] + flux reverse coupling for R_GLYCAt2rpp [cytosol] + rev efficiency GLYCAt2rpp_iso1_enzyme [cytosol] | several | - | gudP [b2789] | -
D-glycerate transport via proton symport, reversible (periplasm) (iso2) | (R)-Glycerate [periplasm] + H+ [periplasm] => (R)-Glycerate [cytosol] + H+ [cytosol] + flux forward coupling for R_GLYCAt2rpp [cytosol] + fwd efficiency GLYCAt2rpp_iso2_enzyme [cytosol] | several | - | garP [b3127] | -
D-glycerate transport via proton symport, reversible (periplasm) (rev) (iso2) | (R)-Glycerate [cytosol] + H+ [cytosol] => (R)-Glycerate [periplasm] + H+ [periplasm] + flux reverse coupling for R_GLYCAt2rpp [cytosol] + rev efficiency GLYCAt2rpp_iso2_enzyme [cytosol] | several | - | garP [b3127] | -
D-gluconate transport via proton symport, reversible (periplasm) (iso1) | D-Gluconate [periplasm] + H+ [periplasm] => D-Gluconate [cytosol] + H+ [cytosol] + flux forward coupling for R_GLCNt2rpp [cytosol] + fwd efficiency GLCNt2rpp_iso1_enzyme [cytosol] | several | - | gntT [b3415] | -
D-gluconate transport via proton symport, reversible (periplasm) (rev) (iso1) | D-Gluconate [cytosol] + H+ [cytosol] => D-Gluconate [periplasm] + H+ [periplasm] + flux reverse coupling for R_GLCNt2rpp [cytosol] + rev efficiency GLCNt2rpp_iso1_enzyme [cytosol] | several | - | gntT [b3415] | -
D-gluconate transport via proton symport, reversible (periplasm) (iso2) | D-Gluconate [periplasm] + H+ [periplasm] => D-Gluconate [cytosol] + H+ [cytosol] + flux forward coupling for R_GLCNt2rpp [cytosol] + fwd efficiency GLCNt2rpp_iso2_enzyme [cytosol] | several | - | idnT [b4265] | -
D-gluconate transport via proton symport, reversible (periplasm) (rev) (iso2) | D-Gluconate [cytosol] + H+ [cytosol] => D-Gluconate [periplasm] + H+ [periplasm] + flux reverse coupling for R_GLCNt2rpp [cytosol] + rev efficiency GLCNt2rpp_iso2_enzyme [cytosol] | several | - | idnT [b4265] | -
D-gluconate transport via proton symport, reversible (periplasm) (iso3) | D-Gluconate [periplasm] + H+ [periplasm] => D-Gluconate [cytosol] + H+ [cytosol] + flux forward coupling for R_GLCNt2rpp [cytosol] + fwd efficiency GLCNt2rpp_iso3_enzyme [cytosol] | several | - | gntP [b4321] | -
D-gluconate transport via proton symport, reversible (periplasm) (rev) (iso3) | D-Gluconate [cytosol] + H+ [cytosol] => D-Gluconate [periplasm] + H+ [periplasm] + flux reverse coupling for R_GLCNt2rpp [cytosol] + rev efficiency GLCNt2rpp_iso3_enzyme [cytosol] | several | - | gntP [b4321] | -
D-gluconate transport via proton symport, reversible (periplasm) (iso4) | D-Gluconate [periplasm] + H+ [periplasm] => D-Gluconate [cytosol] + H+ [cytosol] + flux forward coupling for R_GLCNt2rpp [cytosol] + fwd efficiency GLCNt2rpp_iso4_enzyme [cytosol] | several | - | gntU [b4476] | -
D-gluconate transport via proton symport, reversible (periplasm) (rev) (iso4) | D-Gluconate [cytosol] + H+ [cytosol] => D-Gluconate [periplasm] + H+ [periplasm] + flux reverse coupling for R_GLCNt2rpp [cytosol] + rev efficiency GLCNt2rpp_iso4_enzyme [cytosol] | several | - | gntU [b4476] | -
D-glucarate transport via proton symport, reversible (periplasm) (iso1) | D-Glucarate [periplasm] + H+ [periplasm] => D-Glucarate [cytosol] + H+ [cytosol] + flux forward coupling for R_GLCRt2rpp [cytosol] + fwd efficiency GLCRt2rpp_iso1_enzyme [cytosol] | several | - | gudP [b2789] | -
D-glucarate transport via proton symport, reversible (periplasm) (rev) (iso1) | D-Glucarate [cytosol] + H+ [cytosol] => D-Glucarate [periplasm] + H+ [periplasm] + flux reverse coupling for R_GLCRt2rpp [cytosol] + rev efficiency GLCRt2rpp_iso1_enzyme [cytosol] | several | - | gudP [b2789] | -
D-glucarate transport via proton symport, reversible (periplasm) (iso2) | D-Glucarate [periplasm] + H+ [periplasm] => D-Glucarate [cytosol] + H+ [cytosol] + flux forward coupling for R_GLCRt2rpp [cytosol] + fwd efficiency GLCRt2rpp_iso2_enzyme [cytosol] | several | - | garP [b3127] | -
D-glucarate transport via proton symport, reversible (periplasm) (rev) (iso2) | D-Glucarate [cytosol] + H+ [cytosol] => D-Glucarate [periplasm] + H+ [periplasm] + flux reverse coupling for R_GLCRt2rpp [cytosol] + rev efficiency GLCRt2rpp_iso2_enzyme [cytosol] | several | - | garP [b3127] | -
D-glucuronate transport via proton symport, reversible (periplasm) (iso1) | D-Glucuronate [periplasm] + H+ [periplasm] => D-Glucuronate [cytosol] + H+ [cytosol] + flux forward coupling for R_GLCURt2rpp [cytosol] + fwd efficiency GLCURt2rpp_iso1_enzyme [cytosol] | several | - | exuT [b3093] | -
D-glucuronate transport via proton symport, reversible (periplasm) (rev) (iso1) | D-Glucuronate [cytosol] + H+ [cytosol] => D-Glucuronate [periplasm] + H+ [periplasm] + flux reverse coupling for R_GLCURt2rpp [cytosol] + rev efficiency GLCURt2rpp_iso1_enzyme [cytosol] | several | - | exuT [b3093] | -
D-glucuronate transport via proton symport, reversible (periplasm) (iso2) | D-Glucuronate [periplasm] + H+ [periplasm] => D-Glucuronate [cytosol] + H+ [cytosol] + flux forward coupling for R_GLCURt2rpp [cytosol] + fwd efficiency GLCURt2rpp_iso2_enzyme [cytosol] | several | - | kdgT [b3909] | -
D-glucuronate transport via proton symport, reversible (periplasm) (rev) (iso2) | D-Glucuronate [cytosol] + H+ [cytosol] => D-Glucuronate [periplasm] + H+ [periplasm] + flux reverse coupling for R_GLCURt2rpp [cytosol] + rev efficiency GLCURt2rpp_iso2_enzyme [cytosol] | several | - | kdgT [b3909] | -
D-lactate transport via proton symport (periplasm) (iso1) | H+ [periplasm] + D-Lactate [periplasm] => H+ [cytosol] + D-Lactate [cytosol] + flux forward coupling for R_D_LACt2pp [cytosol] + fwd efficiency D_LACt2pp_iso1_enzyme [cytosol] | several | - | glcA [b2975] | -
D-lactate transport via proton symport (periplasm) (rev) (iso1) | H+ [cytosol] + D-Lactate [cytosol] => H+ [periplasm] + D-Lactate [periplasm] + flux reverse coupling for R_D_LACt2pp [cytosol] + rev efficiency D_LACt2pp_iso1_enzyme [cytosol] | several | - | glcA [b2975] | -
D-lactate transport via proton symport (periplasm) (iso2) | H+ [periplasm] + D-Lactate [periplasm] => H+ [cytosol] + D-Lactate [cytosol] + flux forward coupling for R_D_LACt2pp [cytosol] + fwd efficiency D_LACt2pp_iso2_enzyme [cytosol] | several | - | lldP [b3603] | -
D-lactate transport via proton symport (periplasm) (rev) (iso2) | H+ [cytosol] + D-Lactate [cytosol] => H+ [periplasm] + D-Lactate [periplasm] + flux reverse coupling for R_D_LACt2pp [cytosol] + rev efficiency D_LACt2pp_iso2_enzyme [cytosol] | several | - | lldP [b3603] | -